One subsystem of 247156.8 (emmamglass/ProbioticsAndWomensHealth), a genome-scale metabolic model of Nocardia farcinica IFM 10152: 11 reactions and 14 genes.
The model file names no subsystems; reactions are grouped by the subsystem or pathway that their identifiers have in BiGG, VMH, KEGG or MetaCyc, so a group may be only a fragment of its pathway.
The model names genes by KEGG entries, such as dau:Daud_2046. These are probably homologs, not this organism's own genes.

reaction | equation | compartment | EC | gene rule | PMID
5'-deoxy-5-fluorocytidine aminohydrolase | 5'-Deoxy-5-fluorocytidine + H2O + H+ <=> Doxifluridine + NH3 | cytosol | 3.5.4.5 | dau:Daud_2046 or nfa:NFA_9500 | -
6-Methylthiopurine 5'-Monophosphate Ribonucleotide:Diphosphate Phospho-D-Ribosyltransferase | 6-Methylmercaptopurine + PRPP <=> 6-Methylthioinosine-5'-monophosphate + PPi + H+ | cytosol | 2.4.2.8 | nfa:NFA_3890 | -
6-Thioinosine 5'-Monophosphate:Diphosphate Phospho-D-Ribosyltransferase | Mercaptopurine + PRPP <=> 6-Thioinosine 5'-monophosphate + PPi + H+ | cytosol | 2.4.2.8 | nfa:NFA_3890 | -
6-thioinosine 5'-monophosphate:NAD+ oxidoreductase | 6-Thioinosine 5'-monophosphate + H2O + NAD <=> 6-Thioxanthine 5'-monophosphate + NADH + H+ | cytosol | 1.1.1.205 | nfa:NFA_8950 or nfr:ERS450000_03218 or cau:Caur_0616 or mig:Metig_1011 or nfa:NFA_25140 or paby:Ga0080574_TMP4507 | -
6-Thioxanthine 5'-Monophosphate:L-Glutamine Amido-Ligase (Amp-Forming) | H2O + ATP + L-Glutamine + 6-Thioxanthine 5'-monophosphate <=> 6-Thioguanosine monophosphate + PPi + AMP + L-Glutamate + 3 H+ | cytosol | 6.3.5.2 | nfa:NFA_8970 | -
6-Thioguanosine Monophosphate:Diphosphate Phospho-D-Ribosyltransferase | Thioguanine + PRPP <=> 6-Thioguanosine monophosphate + PPi + H+ | cytosol | 2.4.2.8 | nfa:NFA_3890 | -
5'-deoxy-5-fluorouridine:phosphate deoxy-alpha-D-ribosyltransferase | 5-FU + 5-Deoxyribose-1-phosphate => Phosphate + Doxifluridine | cytosol | 2.4.2.4 | nfa:NFA_9510 | -
5-fluorodeoxyuridine:phosphate deoxy-alpha-D-ribosyltransferase | deoxyribose-1-phosphate + 5-FU => Floxuridine + Phosphate | cytosol | 2.4.2.4 | nfa:NFA_9510 | -
ATP:5-fluorouridine 5'-phosphotransferase | 5-Fluorouridine + ATP <=> 5-Fluorouridine monophosphate + ADP + H+ | cytosol | 2.7.1.48 | brr:C1N80_08300 or dva:DAD186_15460 | -
acetyl-CoA:acetylhydrazine N-acetyltransferase | Acetylhydrazine + Acetyl-CoA => Diacetylhydrazine + CoA | cytosol | 2.3.1.5 | msa:Mycsm_00165 | -
acetyl-CoA: isoniazid N-acetyltransferase | Isoniazid + Acetyl-CoA => N-Acetylisoniazid + CoA | cytosol | 2.3.1.5 | msa:Mycsm_00165 | -

Subsystem: Drug metabolism - other enzymes